Nitrotoluene degradation in Enterococcus faecium Aus0004
Subsystem of 1155766.14 (emmamglass/PATHGENN), a genome-scale metabolic model of Enterococcus faecium Aus0004. It holds 3 reactions and 1 gene.
The model file names no subsystems; reactions are grouped by the subsystem or pathway that their identifiers have in BiGG, VMH, KEGG or MetaCyc, so a group may be only a fragment of its pathway.
The model names genes by KEGG entries, such as aber:BSR55_11450. These are probably homologs, not this organism's own genes.

reaction | equation | compartment | EC | gene rule | PMID
rxn07804_c: rxn07804 | Trinitrotoluene + 2 NADPH + 2 H+ <=> 4-Hydroxylamino-2,6-dinitrotoluene + H2O + 2 NADP | cytosol | 1.-.-.- | aber:BSR55_11450 | -
rxn07807_c: rxn07807 | 2 NADH + 2 H+ + Trinitrotoluene <=> H2O + 2 NAD + 4-Hydroxylamino-2,6-dinitrotoluene | cytosol | 1.-.-.- | aber:BSR55_11450 | -
rxn07832_c: rxn07832 | 2 NADH + 2 H+ + Trinitrotoluene <=> 2-Hydroxylamino-4,6-dinitrotoluene + H2O + 2 NAD | cytosol | 1.-.-.- | aber:BSR55_11450 | -